One subsystem of reduced_model_S23 (LewisLabUCSD/iCHO3K), a genome-scale metabolic model of an organism or community that the file does not name: 31 reactions and 49 genes.

1. glyceraldehyde-3-phosphate dehydrogenase (NADH Repair)
   h2o + NADH -> (R)-Nadhx(2-)  (mitochondrion)
   Genes: Gapdh

2. NAD(P)h_x epimerase
   (R)-Nadhx(2-) -> (6s)-6-beta-hydroxy-1,4,5,6-tetrahydronicotinamide-adenine dinucleotide  (mitochondrion)
   Genes: Naxe

3. NAD(P)h_x dehydratase
   atp c10h12n5o13p3 + (6s)-6-beta-hydroxy-1,4,5,6-tetrahydronicotinamide-adenine dinucleotide -> H+ + NADH + adp c10h12n5o10p2 + phosphate  (mitochondrion)
   Genes: Naxd

4. glyceraldehyde-3-phosphate dehydrogenase (NADPH Repair)
   h2o + NADPH -> (R)-Nadphx  (mitochondrion)
   Genes: Gapdh

5. NAD(P)h_x epimerase
   (R)-Nadphx -> (S)-Nadphx  (mitochondrion)
   Genes: Naxe

6. NAD(P)h_x dehydratase
   atp c10h12n5o13p3 + (S)-Nadphx -> H+ + NADPH + adp c10h12n5o10p2 + phosphate  (mitochondrion)
   Genes: Naxd

7. NAD kinase, mitochondrial, EC 2.7.1.23
   NAD+ + atp c10h12n5o13p3 -> H+ + NADP+ + adp c10h12n5o10p2  (mitochondrion)
   Genes: Nadk2

8. BiGGRxn81
   NAD+ + dgtp c10h12n5o13p3 <-> H+ + NADP+ + dgdp c10h12n5o10p2  (cytosol)
   Genes: Nadk2

9. BiGGRxn71
   h2o [mitochondrion] + NAD+ [mitochondrion] <-> H+ [mitochondrion] + adpribose c15h21n5o14p2 [cytosol] + nicotinamide [mitochondrion]
   Genes: Sirt4 or Sirt7 or Sirt3 or Sirt1 or Acer3 or Sirt5 or Sirt2 or Naaa

10. BiGGRxn72
   h2o + NADP+ <-> NAD+ + phosphate  (mitochondrion)
   Genes: Ctdspl2 or Inpp5f or LOC100758638 or Ptpdc1 or Pxylp1 or Sgpp2 or Sacm1l or Fig4 or Plpp6 or LOC107977536 or LOC107977589

11. Acid Phosphatase
   h2o + NADP+ -> NAD+ + phosphate  (cytosol)
   Genes: Noct or Acp3

12. NAD+:Protein-L-Arginine ADP-D-Ribosyltransferase
   NAD+ + protein-l-arginine -> H+ + protein-omega-n-(adenosine-5'-diphosphate-d-ribosyl)-l-arginine + nicotinamide  (cytosol)
   Genes: Sirt6 or Art4 or Art1 or Art5

13. NMN synthetase, EC 2.4.2.12
   H+ + 5-phospho-alpha-d-ribose 1-diphosphate + nicotinamide -> diphosphate + nmn c11h14n2o8p  (cytosol)
   Genes: Nampt

14. Nicotinamide-Nucleotide Adenylyltransferase
   atp c10h12n5o13p3 + H+ + nmn c11h14n2o8p <-> diphosphate + NAD+  (cytosol)
   Genes: Nmnat3 or Nmnat2 or Nmnat2

15. Nicotinamide N-methyltransferase, EC 2.1.1.1
   s-adenosyl-l-methionine + nicotinamide -> s-adenosyl-l-homocysteine + 1 methylnicotinamide c7h9n2o  (cytosol)
   Genes: Nnmt

16. purine-nucleoside phosphorylase, EC 2.4.2, 2.4.2.1
   phosphate + n ribosylnicotinamide c11h15n2o5 <-> H+ + alpha-d-ribose 1-phosphate + nicotinamide  (cytosol)
   Genes: Pnp

17. nucleotide phosphatase, EC 2.4.2.1
   H+ + alpha-d-ribose 1-phosphate + nicotinate -> phosphate + nicotinate d-ribonucleoside  (cytosol)
   Genes: Pnp

18. Nicotinate D-Ribonucleoside Kinase, EC 2.7.1.173
   atp c10h12n5o13p3 + nicotinate d-ribonucleoside -> H+ + adp c10h12n5o10p2 + nicotinate d-ribonucleotide  (cytosol)

19. nicotinate phosphoribosyltransferase
   atp c10h12n5o13p3 + h2o + 5-phospho-alpha-d-ribose 1-diphosphate + nicotinate <-> diphosphate + phosphate + adp c10h12n5o10p2 + nicotinate d-ribonucleotide  (cytosol)
   Genes: Naprt

20. Nicotinate-Nucleotide Adenylyltransferase, EC 2.7.7.1, 2.7.7.18
   atp c10h12n5o13p3 + H+ + nicotinate d-ribonucleotide -> diphosphate + deamino-nad+  (cytosol)
   Genes: Nmnat3 or Nmnat2 or Nmnat2 or Nmnat1

21. NAD synthase (glutamine-hydrolysing), EC 6.3.5.1
   atp c10h12n5o13p3 + h2o + l-glutamine + deamino-nad+ -> amp c10h12n5o7p + H+ + diphosphate + l-glutamate(1-) + NAD+  (cytosol)
   Genes: Nadsyn1

22. Nicotinate D-Ribonucleotide Phosphohydrolase, EC 3.1.3.-, 3.1.3.5
   h2o + nicotinate d-ribonucleotide -> phosphate + nicotinate d-ribonucleoside  (cytosol)
   Genes: Nt5e or Nt5c2 or Nt5c1a or Nt5c or Nt5c1b or Nt5c3a

23. NAD kinase, EC 2.7.1.23
   atp c10h12n5o13p3 + NAD+ -> H+ + NADP+ + adp c10h12n5o10p2  (cytosol)
   Genes: Nadk

24. Nicotinamide-Nucleotide Adenylyltransferase, Mitochondrial, EC 2.7.7.1, 2.7.7.18
   H+ + atp c10h12n5o13p3 + nmn c11h14n2o8p -> NAD+ + diphosphate  (mitochondrion)
   Genes: Nmnat3

25. nicotinamide-nucleotide adenylyltransferase, EC 2.7.7.1, 2.7.7.18
   H+ + atp c10h12n5o13p3 + nmn c11h14n2o8p -> diphosphate + NAD+  (nucleus)
   Genes: Nmnat1 or Nmnat2

26. Nicotinate-Nucleotide Adenylyltransferase, Mitochondrial, EC 2.7.7.1, 2.7.7.18
   H+ + atp c10h12n5o13p3 + nicotinate d-ribonucleotide -> diphosphate + deamino-nad+  (mitochondrion)
   Genes: Nmnat3

27. nicotinate-nucleotide adenylyltransferase, EC 2.7.7.1, 2.7.7.18
   H+ + atp c10h12n5o13p3 + nicotinate d-ribonucleotide -> diphosphate + deamino-nad+  (nucleus)
   Genes: Nmnat1

28. Deamido-NAD+:Ammonia Ligase (AMP-Forming)
   atp c10h12n5o13p3 + deamino-nad+ + ammonium -> H+ + diphosphate + NAD+ + amp c10h12n5o7p  (nucleus)
   Genes: Nadsyn1

29. nicotinate-nucleotide diphosphorylase (carboxylating), EC 2.4.2.19
   2 H+ + 5-phospho-alpha-d-ribose 1-diphosphate + quinolinic acid -> diphosphate + co2 + nicotinate d-ribonucleotide  (cytosol)
   Genes: Qprt

30. ribosylnicotinamide kinase, EC 2.7.1.22
   atp c10h12n5o13p3 + n ribosylnicotinamide c11h15n2o5 -> H+ + adp c10h12n5o10p2 + nmn c11h14n2o8p  (cytosol)
   Genes: LOC100751894 or Nmrk2

31. NAD(P) transhydrogenase, EC 1.6.1.2, 1.6.1.5
   H+ [cytosol] + NADH [mitochondrion] + NADP+ [mitochondrion] -> H+ [mitochondrion] + NAD+ [mitochondrion] + NADPH [mitochondrion]
   Genes: Nnt or LOC100766566

Subsystem: NAD METABOLISM